One subsystem of Phenylobacterium-zucineum (paromita98/RECONSTRUCTION-OF-GENOME-SCALE-METABOLIC-MODEL), a genome-scale metabolic model of Phenylobacterium zucineum: 13 reactions and 3 genes.

reaction | equation | compartment | EC | gene rule | PMID
UTP:alpha-D-glucose-1-phosphate uridylyltransferase | UTP + Glucose-1-phosphate <-> PPi + UDP-glucose | cytosol | 2.7.7.64, 2.7.7.9 | NC_011144_1_3386911_3387759 | -
ATP:D-glucose 6-phosphotransferase | D-Glucose + ATP -> H+ + ADP + D-glucose-6-phosphate | cytosol | 2.7.1.1, 2.7.1.2 | NC_011144_1_3685032_3684079 | -
D-glucose-6-phosphate aldose-ketose-isomerase | D-glucose-6-phosphate <-> D-fructose-6-phosphate | cytosol | 5.3.1.9 | NC_011144_1_327103_328590 | -
beta-D-Glucose 6-phosphate ketol-isomerase | beta-D-Glucose 6-phosphate <-> D-fructose-6-phosphate | cytosol | 5.3.1.9 | NC_011144_1_327103_328590 | -
alpha-D-Glucose 1-phosphate 1,6-phosphomutase | Glucose-1-phosphate <-> D-glucose-6-phosphate | cytosol | 5.4.2.2, 2.7.5.1 | - | -
alpha-D-Glucose 6-phosphate ketol-isomerase | D-glucose-6-phosphate <-> beta-D-Glucose 6-phosphate | cytosol | 5.3.1.9 | NC_011144_1_327103_328590 | -
alpha-D-glucose 1,6-phosphomutase | Glucose-1-phosphate <-> beta-D-Glucose 6-phosphate | cytosol | 5.4.2.2, 2.7.5.1 | - | -
D-Ribose 1,5-phosphomutase | Ribose 1-phosphate <-> ribose-5-phosphate | cytosol | 5.4.2.2, 2.7.5.1 | - | -
ATP:beta-D-glucose 6-phosphotransferase | beta-D-Glucose + ATP -> H+ + ADP + beta-D-Glucose 6-phosphate | cytosol | 2.7.1.1, 2.7.1.2 | NC_011144_1_3685032_3684079 | -
alpha-D-Hexose 1-phosphate 1,6-phosphomutase | alpha-D-Hexose 1-phosphate <-> alpha-D-Hexose 6-phosphate | cytosol | 5.4.2.2, 2.7.5.1 | - | -
D-Ribose 1,5-phosphomutase | Ribose 1-phosphate <-> alpha-D-Ribose 5-phosphate | cytosol | 5.4.2.2, 2.7.5.1 | - | -
ATP:alpha-D-glucose 6-phosphotransferase | ATP + ALPHA-D-GLUCOSE -> H+ + ADP + 6-O-phosphonato-alpha-D-glucopyranose | cytosol | 2.7.1.1, 2.7.1.2 | NC_011144_1_3685032_3684079 | -
alpha-D-Glucose 6-phosphate ketol-isomerase | 6-O-phosphonato-alpha-D-glucopyranose <-> 6-O-phosphonato-beta-D-fructofuranose | cytosol | 5.3.1.9 | NC_011144_1_327103_328590 | -

Subsystem: sucrose biosynthesis II